*Steroid Biosynthesis in an organism or community that the file does not name
Subsystem of iIS312_Epimastigote (SBRG/bigg_models_data), a genome-scale metabolic model of an organism or community that the file does not name. It holds 8 reactions and 8 genes.

1. C-14 sterol reductase
   4 4 dimethylcholesta 8 14 24 trienol + H + Nicotinamide adenine dinucleotide phosphate reduced → 4 4 dimethylzymosterol + NADP+  (endoplasmic_Reticulum)
   Genes: TCDM_06655

2. C-s24 sterol reductase, endoplamic reticular, EC 1.3.1.71
   Ergosta 5 7 22 24 28 tetraen 3beta ol + H + Nicotinamide adenine dinucleotide phosphate reduced → Ergosterol + NADP+  (endoplasmic_Reticulum)
   Genes: TCDM_04950

3. Hydroxymethylglutaryl CoA reductase
   2 H+ + Hydroxymethylglutaryl CoA + 2 NADPH → CoA + R Mevalonate + 2 NADP+  (glycosome)
   Genes: TCDM_02105

4. mevalonate kinase
   ATP C10H12N5O13P3 + R Mevalonate → R 5 Phosphomevalonate + ADP C10H12N5O10P2 + H+  (glycosome)
   Genes: TCDM_05528

5. phosphomevalonate kinase, EC 2.7.4.2
   R 5 Phosphomevalonate + ATP C10H12N5O13P3 → R 5 Diphosphomevalonate + ADP C10H12N5O10P2  (glycosome)
   Genes: TCDM_03152

6. diphosphomevalonate decarboxylase, EC 4.1.1.33
   R 5 Diphosphomevalonate + ATP C10H12N5O13P3 → ADP C10H12N5O10P2 + CO2 + Isopentenyl diphosphate + Phosphate  (glycosome)
   Genes: TCDM_09463

7. isopentenyl-diphosphate D-isomerase
   Isopentenyl diphosphate ⇌ Dimethylallyl diphosphate  (glycosome)
   Genes: TCDM_01649

8. lanosterol synthase, EC 5.4.99.7
   S Squalene 2 3 epoxide → Lanosterol  (endoplasmic_Reticulum)
   Genes: TCDM_01843

Genes: TCDM_06655, TCDM_04950, TCDM_09463, TCDM_02105, TCDM_01649, TCDM_01843, TCDM_05528, TCDM_03152